AGORA2 Acinetobacter baumannii OIFC143: Sulfur metabolism
Organism: Acinetobacter baumannii OIFC143
8 reactions and 15 genes.

1. Adenosine phosphosulfate reductase (Menaquinol) (APSRmq), EC 1.8.4.8
   Menaquinol 8 + Phosphoadenosine phosphosulfate -> 2 H+ + Menaquinone 8 + adenosine 3,5-bismonophosphate(4-) + Sulfite  (cytosol)
   Genes: 903893.3.2408_12.peg

2. AMP,sulfite:(FAD) oxidoreductase (AMPSO3OX), EC 1.8.99.2
   AMP + FAD + 2 H+ + Sulfite <-> 5-adenylyl sulfate(2-) + FADH2  (cytosol)
   Genes: ACIN5143_RS11815 and ACIN5143_RS11810

3. sulfite reductase (NADPH2) (SULRi), EC 1.8.1.2
   5 H+ + 3 NADPH + Sulfite -> 3 H2O + Hydrogen sulfide + 3 NADP+  (cytosol)
   Genes: 903893.3.2337_14.peg

4. Sulfate adenyltransferase (SADT2), EC 2.7.7.4
   ATP + GTP + H2O + sulfate -> 5-adenylyl sulfate(2-) + GDP + phosphate + Diphosphate  (cytosol)
   Genes: ACIN5143_RS07480 and ACIN5143_RS07475

5. Taurine dioxygenase (TAUDO), EC 1.14.11.17
   2-Oxoglutarate + O2 + Taurine -> Aminoacetaldehyde + CO2 + H+ + Sulfite + Succinate  (cytosol)
   Genes: ACIN5143_RS10480

6. FMN-dependent monooxygenase taurine (TFMO2)
   Reduced FMN + O2 + Taurine -> Aminoacetaldehyde + FMN + H2O + H+ + Sulfite  (cytosol)
   Genes: ACIN5143_RS12220 or ACIN5143_RS12120 or ACIN5143_RS12255 or ACIN5143_RS12175 or ACIN5143_RS22260

7. AMP,sulfite:thioredoxin-disulfide oxidoreductase(adenosine-5-phosphosulfate-forming) (PAAMOR), EC 1.8.4.10
   H2O + Phosphoadenosine phosphosulfate + Reduced thioredoxin -> AMP + 2 H+ + phosphate + Sulfite + Oxidized thioredoxin  (cytosol)
   Genes: ACIN5143_RS17080 and ACIN5143_RS17080

8. Thioredoxin reductase (EC 1.8.1.9) (TRDRr)
   H+ + NADPH + Oxidized thioredoxin <-> NADP+ + Reduced thioredoxin  (cytosol)
   Genes: ACIN5143_RS20290 or ACIN5143_RS06760